KBase model GCF_001042405.1: Pentose phosphate pathway
Organism: Lactobacillus acetotolerans
13 reactions and 13 genes.
The model file names no subsystems; reactions are grouped by the subsystem or pathway that their identifiers have in BiGG, VMH, KEGG or MetaCyc, so a group may be only a fragment of its pathway.

1. ATP:D-ribose 5-phosphotransferase (rxn00772_c0), EC 2.7.1.15
   ATP + D-Ribose ⇌ ADP + H+ + ribose-5-phosphate  (cytosol)
   Genes: LBAT_RS06345

2. D-ribose-5-phosphate aldose-ketose-isomerase (rxn00777_c0), EC 5.3.1.6
   ribose-5-phosphate ⇌ D-Ribulose5-phosphate  (cytosol)
   Genes: LBAT_RS06340

3. D-Ribulose-5-phosphate 3-epimerase (rxn01116_c0), EC 5.1.3.1
   D-Ribulose5-phosphate ⇌ D-Xylulose5-phosphate  (cytosol)
   Genes: LBAT_RS03420

4. D-Xylulose 5-phosphate D-glyceraldehyde-3-phosphate-lyase (adding phosphate; acetyl-phosphate-forming) (rxn01187_c0), EC 4.1.2.22, 4.1.2.9
   Phosphate + D-Xylulose5-phosphate → H2O + Glyceraldehyde3-phosphate + Acetylphosphate  (cytosol)
   Genes: LBAT_RS06310

5. sedoheptulose-7-phosphate:D-glyceraldehyde-3-phosphate glyceronetransferase (rxn01333_c0), EC 2.2.1.2
   Glyceraldehyde3-phosphate + Sedoheptulose7-phosphate ⇌ D-fructose-6-phosphate + D-Erythrose4-phosphate  (cytosol)
   Genes: LBAT_RS07085

6. 2-deoxy-D-ribose-5-phosphate acetaldehyde-lyase (D-glyceraldehyde-3-phosphate-forming) (rxn00784_c0), EC 4.1.2.4
   deoxyribose-5-phosphate ⇌ Acetaldehyde + Glyceraldehyde3-phosphate  (cytosol)
   Genes: LBAT_RS03905

7. Sedoheptulose-7-phosphate:D-glyceraldehyde-3-phosphate glycolaldehyde transferase (rxn01200_c0), EC 2.2.1.1
   Glyceraldehyde3-phosphate + Sedoheptulose7-phosphate ⇌ ribose-5-phosphate + D-Xylulose5-phosphate  (cytosol)
   Genes: LBAT_RS07080

8. ATP:D-ribose-5-phosphate diphosphotransferase (rxn00770_c0), EC 2.7.6.1
   ATP + ribose-5-phosphate ⇌ AMP + H+ + PRPP  (cytosol)
   Genes: LBAT_RS00745 and LBAT_RS01315

9. Deoxyribokinase (rxn01987_c0), EC 2.7.1.15
   ADP + H+ + deoxyribose-5-phosphate ⇌ ATP + Thyminose  (cytosol)
   Genes: LBAT_RS06345

10. ATP:D-Gluconate 6-phosphotransferase (rxn01275_c0), EC 2.7.1.12
   ATP + GLCN ⇌ ADP + H+ + 6-Phospho-D-gluconate  (cytosol)
   Genes: LBAT_RS02080

11. 6-Phospho-D-gluconate:NADP+ 2-oxidoreductase (decarboxylating) (rxn01115_c0), EC 1.1.1.351, 1.1.1.44
   NADP + 6-Phospho-D-gluconate → NADPH + CO2 + D-Ribulose5-phosphate  (cytosol)
   Genes: LBAT_RS08315

12. beta-D-Glucose-6-phosphate:NADP+ 1-oxoreductase (rxn01975_c0), EC 1.1.1.49
   NADP + beta-D-Glucose 6-phosphate ⇌ NADPH + H+ + 6-phospho-D-glucono-1-5-lactone  (cytosol)
   Genes: LBAT_RS02285

13. 6-Phospho-D-glucono-1,5-lactone lactonohydrolase (rxn01476_c0), EC 3.1.1.31
   H2O + 6-phospho-D-glucono-1-5-lactone → H+ + 6-Phospho-D-gluconate  (cytosol)
   Genes: LBAT_RS06080